A KEGG organism pathway
Organism: Chlamydia psittaci VS225 (Prokaryotes > Bacteria > Chlamydiota > Chlamydia)
The steps and any description are KEGG's general ones. This genome's genes are matched to them by orthology.

[Genes]
* murC (B600_0975): UDP-N-acetylmuramate--alanine ligase [K01921; EC 6.3.2.4]
* murF (B600_0982): UDP-N-acetylmuramoyl-tripeptide--D-alanyl-D-alanine ligase family protein [K01929; EC 6.3.2.10]
* B600_0980: glycosyl transferase 4 family protein [K01000; EC 2.7.8.13]
* B600_0976: glycosyltransferase family 28 C-terminal domain protein [K02563; EC 2.4.1.227]

Name of this pathway: Vancomycin resistance - Chlamydia psittaci VS225
KEGG pathway cpsv01502
Class: Human Diseases > Drug resistance: antimicrobial

Vancomycin (VCM) is a glycopeptide antibiotic agent that inhibits the synthesis of peptidolgycan in the production of bacterial cell walls. It is active in most Gram-positive bacteria and acts by binding to the D-Ala-D-Ala C-terminus of pentapeptide, thus blocking the addition of subunits to the peptidoglycan backbone. The resistance to VCM was first described among enterococci in the late 1980s in Europe. Subsequently, vancomycin-resistant enteococci (VRE) have been observed in many countries. The genes encoding resistance are carried on plasmids that can tranfer themselves from cell to cell and on tranponsons that can jump from plamids to the chromosome. Up to now, at least six resistance operon types are characterized, namely VanA, VanB, VanC, VanD, VanE and VanG. The VanA and VanB operons are detected on plasmids or in the chromosome, whereas the rest are found in the chromosome. In addition, Streptomyces, which is non-pathogenic, non-glycopeptide-producing actinomycete, also shows high-level resistance to VCM. In Streptomyces, novel genes (vanK and vanJ) are characterized with no counterparts found in the resistance clusters of pathogenic bacteria. The expression of vancomycin resistance pathway is induced by the VanS-VanR two component system, and D-Ala-D-Lac or D-Ala-D-Ser dipsipeptides are formed in place of D-Ala-D-Ala dipeptide. Thus, VCM cannot bind to pentadepsipeptide[D-Lac] or pentadepsipeptide[D-Ser]. The D-Ala-D-Lac variation shows high levels of resistance to VCM, especially in VanA type, wheras the D-Ala-D-Ser variation shows low levels of resistance. The modified pepidoglycan can interact with cross-linking enzymes (PBPs), thus cell wall is successfully formed.
